Valine, leucine, and isoleucine metabolism in an organism or community that the file does not name
Subsystem of SRR9220606.asm1 (Gibbons-Lab/2021_microbiome_course_data), a genome-scale metabolic model of an organism or community that the file does not name. It holds 24 reactions and 31 genes.
The model file names no subsystems; reactions are grouped by the subsystem or pathway that their identifiers have in BiGG, VMH, KEGG or MetaCyc, so a group may be only a fragment of its pathway.

- (S)-3-Hydroxyisobutyryl-CoA + H2O -> 3-Hydroxy-2-methylpropanoate + CoA + H+ in the cytosol. 3-hydroxyisobutyryl-CoA hydrolase (EC 3.1.2.4), no gene assigned.
- 3-Hydroxy-2-methylpropanoate + NAD+ -> H+ + (S)-Methylmalonate semialdehyde + NADH in the cytosol. 3-hydroxyisobutyrate dehydrogenase (EC 1.1.1.35), encoded by k141_602_30.
- 2 Isobutyryl-CoA + O2 -> 2 2-Methylprop-2-enoyl-CoA + 2 H2O in the cytosol. Acyl CoA dehydrogenase  isobutyryl CoA (EC 1.3.99.2), no gene assigned.
- (R)-2,3-Dihydroxy-3-methylbutanoate -> 3-Methyl-2-oxobutanoate + H2O in the cytosol. Dihydroxy-acid dehydratase (2,3-dihydroxy-3-methylbutanoate) (EC 4.2.1.9), encoded by k141_385_7 or k141_45_57.
- 3-Methyl-2-oxobutanoate + Acetyl-CoA + H2O -> 3-Carboxy-3-hydroxy-4-methylpentanoate + CoA + H+ in the cytosol. 2-isopropylmalate synthase (EC 2.3.3.13), encoded by k141_345_124 or k141_601_191.
- 2-Isopropylmaleate + H2O <-> 3-Carboxy-3-hydroxy-4-methylpentanoate in the cytosol. 2-isopropylmalate hydratase (EC 4.2.1.33), encoded by k141_345_126 or k141_345_127 or (k141_345_126 and k141_345_127).
- 2-Oxoglutarate + L-Valine <-> 3-Methyl-2-oxobutanoate + L-Glutamate in the cytosol. Valine transaminase (EC 2.6.1.42, 2.6.1.6), encoded by k141_337_1 or k141_385_6.
- 3-Methyl-2-oxobutanoate + L-Alanine <-> Pyruvate + L-Valine in the cytosol. Valine-pyruvate aminotransferase (EC 2.6.1.66), encoded by k141_385_34 or k141_576_181.
- 2-Oxobutanoate + H+ + Pyruvate -> (S)-2-Aceto-2-hydroxybutanoate + CO2 in the cytosol. 2-aceto-2-hydroxybutanoate synthase (EC 2.2.1.6), encoded by k141_345_121 or k141_345_122 or k141_385_4 or k141_534_96 or k141_576_35 or (k141_345_121 and k141_345_122) or (k141_345_121 and k141_385_4) or (k141_345_121 and k141_576_35) or (k141_385_4 and k141_385_5) or (k141_832_202 and k141_832_203).
- (S)-2-Aceto-2-hydroxybutanoate + H+ + NADPH <-> (R)-2,3-Dihydroxy-3-methylpentanoate + NADP+ in the cytosol. Ketol-acid reductoisomerase (2-Acetolactate) (EC 1.1.1.86), encoded by k141_385_10.
- (R)-2,3-Dihydroxy-3-methylpentanoate -> (S)-3-Methyl-2-oxopentanoate + H2O in the cytosol. Dihydroxy-acid dehydratase (2,3-dihydroxy-3-methylpentanoate) (EC 4.2.1.9), encoded by k141_385_7 or k141_45_57.
- 2-Oxoglutarate + L-Isoleucine <-> (S)-3-Methyl-2-oxopentanoate + L-Glutamate in the cytosol. Isoleucine transaminase (EC 2.6.1.42), encoded by k141_337_1 or k141_385_6.
- 2-Oxoglutarate + L-Leucine <-> 4-Methyl-2-oxopentanoate + L-Glutamate in the cytosol. Leucine transaminase (EC 2.6.1.42, 2.6.1.6, 2.6.1.67), encoded by k141_337_1 or k141_385_6.
- 4-Methyl-2-oxopentanoate + L-Glutamate -> 2-Oxoglutarate + L-Leucine in the cytosol. Leucine transaminase (irreversible) (EC 2.6.1.42, 2.6.1.6, 2.6.1.67), encoded by k141_385_6 or k141_770_16.
- H+ + 2 Pyruvate -> (S)-2-Acetolactate + CO2 in the cytosol. Acetolactate synthase (EC 2.2.1.6), encoded by k141_345_121 or k141_345_122 or k141_385_4 or k141_385_8 or k141_534_96 or k141_576_35 or (k141_345_121 and k141_345_122) or (k141_345_121 and k141_576_35) or (k141_385_4 and k141_385_5) or (k141_832_202 and k141_832_203).
- (R)-2,3-Dihydroxy-3-methylbutanoate + NADP+ <-> (S)-2-Acetolactate + H+ + NADPH in the cytosol. Ketol-acid reductoisomerase (2,3-dihydroxy-3-methylbutanoate) (EC 1.1.1.383, 1.1.1.86), encoded by k141_385_10.
- 2 methylbutyraldehyde + NADH <-> H+ + Isobutanol + NAD+ in the cytosol. IBHH, encoded by k141_247_57 or k141_449_43.
- 3-Carboxy-2-hydroxy-4-methylpentanoate + NAD+ -> 3-Carboxy-4-methyl-2-oxopentanoate + H+ + NADH in the cytosol. 3-isopropylmalate dehydrogenase (EC 1.1.1.85), encoded by k141_345_125 or k141_814_115.
- 3-Carboxy-4-methyl-2-oxopentanoate + H+ -> 4-Methyl-2-oxopentanoate + CO2 in the cytosol. 2-Oxo-4-methyl-3-carboxypentanoate decarboxylation (EC 1.1.1.85), encoded by k141_345_125 or k141_814_115 (can also be spontaneous).
- 3-Carboxy-2-hydroxy-4-methylpentanoate <-> 2-Isopropylmaleate + H2O in the cytosol. 3-isopropylmalate dehydratase (EC 4.2.1.33), encoded by k141_345_126 or k141_345_127 or (k141_345_126 and k141_345_127).
- 3-Methylbutanoic acid + ATP + CoA -> AMP + Isovaleryl-CoA + Diphosphate in the cytosol. Isovaleryl CoA synthetase, encoded by k141_45_179.
- 2-Methyl-3-oxopropanoate + CoA + NAD+ -> CO2 + NADH + Propanoyl-CoA in the cytosol. Methylmalonate semialdehyde dehydrogenase (EC 1.2.1.27), encoded by k141_814_2.
- L-Threonine -> 2-Oxobutanoate + Ammonium in the cytosol. L-threonine deaminase (EC 4.3.1.19), encoded by k141_345_121 or k141_345_122 or k141_385_8 or k141_45_171 or k141_601_92 or k141_602_27.
- 2-Oxobutanoate + Hydroxy ethyl Thiamin diphosphate -> (S)-2-Aceto-2-hydroxybutanoate + Thiamine diphosphate in the cytosol. Isoleucine biosynthesi step i, encoded by (k141_345_121 and k141_345_122) or (k141_385_4 and k141_385_5) or (k141_832_202 and k141_832_203).